Organism: Saccharomyces cerevisiae S288C
Source: YMDB

Reactions of these enzymes among the pathway's metabolites
1. PA(14:1(11Z)/16:0) + Hydrogen Ion + Cytidine triphosphate => Pyrophosphate + CDP-DG(14:1(11Z)/16:0); enzyme: Phosphatidate cytidylyltransferase (CDS1), Phosphatidate cytidylyltransferase, mitochondrial (TAM41)
2. CDP-DG(14:1(11Z)/16:0) + Glycerol 3-phosphate => PGP(14:1(11Z)/16:0) + Hydrogen Ion + Cytidine monophosphate; enzyme: CDP-diacylglycerol--glycerol-3-phosphate 3-phosphatidyltransferase (PGS1)
3. PGP(14:1(11Z)/16:0) + Water => Phosphate + PG(14:1(11Z)/16:0); enzyme: Phosphatidylglycerophosphatase GEP4, mitochondrial (GEP4)
4. PA(16:0/16:1(9Z)) + Hydrogen Ion + Cytidine triphosphate => Pyrophosphate + CDP-DG(16:0/16:1(9Z)); enzyme: Phosphatidate cytidylyltransferase (CDS1), Phosphatidate cytidylyltransferase, mitochondrial (TAM41)
5. PG(14:1(11Z)/16:0) + CDP-DG(16:0/16:1(9Z)) => Cytidine monophosphate + Hydrogen Ion + CL(14:1(11Z)/16:0/16:0/16:1(9Z)); enzyme: Cardiolipin synthase (CRD1)
6. CL(14:1(11Z)/16:0/16:0/16:1(9Z)) => 1-MLCL(0:0/16:0/16:0/16:0); enzyme: Cld1p (N1P9W4)
7. 2-MLCL(16:0/16:0/16:0/0:0) => CL(14:1(11Z)/16:0/16:0/16:1(9Z)); enzyme: Taz1p (N1NWI7)

Proteins
Probable 1-acyl-sn-glycerol-3-phosphate acyltransferase (SLC1, YDL052C, P33333); Glycerol-3-phosphate O-acyltransferase 1 (GPT1, YBL011W, P32784); Glycerol-3-phosphate O-acyltransferase 2 (GPT2, YKR067W, P36148); Lysophospholipid acyltransferase (ALE1, YOR175C, Q08548); CDP-diacylglycerol--glycerol-3-phosphate 3-phosphatidyltransferase (PGS1, YCL004W, P25578); Phosphatidate cytidylyltransferase (CDS1, YBR029C, P38221); Cardiolipin synthase (CRD1, YDL142C, Q07560); Lipase 5 (TGL5, YOR081C, Q12043); Lipase 4 (TGL4, YKR089C, P36165); Phosphatidylglycerophosphatase GEP4, mitochondrial (GEP4, YHR100C, P38812); Taz1p (N1NWI7); Cld1p (N1P9W4); Mitochondrial distribution and morphology protein 35 (MDM35, YKL053C-A, O60200); Mitochondrial distribution and morphology protein 10 (MDM10, YAL010C, P18409); Maintenance of mitochondrial morphology protein 1 (MMM1, YLL006W, P41800); Mitochondrial distribution and morphology protein 34 (MDM34, YGL219C, P53083); Phosphatidate cytidylyltransferase, mitochondrial (TAM41, YGR046W, P53230); Protein UPS1, mitochondrial (UPS1, YLR193C, Q05776); Lysophosphatidic acid:oleoyl-CoA acyltransferase 1 (LOA1, YPR139C, Q06508); Mitochondrial distribution and morphology protein 12 (MDM12, YOL009C, Q92328)

Metabolites
Coenzyme A; Glycerol 3-phosphate; Pyrophosphate; LPA(16:0/0:0); Cytidine triphosphate; Palmityl-CoA; Dihydroxyacetone phosphate; Cytidine monophosphate; NADPH; NADP; hexadec-2-enoyl-CoA; palmitoyl-CoA; hydron; water; phosphate; PA(16:0/16:1(9Z)); CL(14:1(11Z)/16:0/16:0/16:1(9Z)); 1-MLCL(0:0/16:0/16:0/16:0); 2-MLCL(16:0/16:0/16:0/0:0); CDP-DG(14:1(11Z)/16:0); CDP-DG(16:0/16:1(9Z)); PA(14:1(11Z)/16:0); PGP(14:1(11Z)/16:0); PG(14:1(11Z)/16:0); Glycerone phosphate

Pathway: Cardiolipin Biosynthesis CL(14:1(11Z)/16:0/16:0/16:1(9Z)) (PW009971)